A KEGG organism pathway
Organism: Pantoea sp. SO10 (Prokaryotes > Bacteria > Enterobacteria > Pantoea)
Derived from the reference map by orthology, which does not show that the pathway is active here.

## Reactions
- Phenyllactate <=> Phenylpyruvate. Phenyllactate + NAD+ <=> Phenylpyruvate + NADH + H+ (R01370, EC 1.1.1.237). Catalysed by hydroxycarboxylate dehydrogenase B: FCN45_05475.
- Phenylpyruvate <=> L-Phenylalanine. L-Phenylalanine + 2-Oxoglutarate <=> Phenylpyruvate + L-Glutamate (R00694, EC 2.6.1.1, 2.6.1.57, 2.6.1.9). Catalysed by aspartate aminotransferase: FCN45_02095, FCN45_20105; aspartate aminotransferase: FCN45_06930; histidinol-phosphate aminotransferase: hisC (FCN45_12350); aromatic-amino-acid transaminase: FCN45_01610.
- D-Phenylalanine => Phenylpyruvate. D-Phenylalanine + H2O + Quinone <=> Phenylpyruvate + Ammonia + Hydroquinone (R01374, EC 1.4.5.1). Catalysed by D-amino-acid dehydrogenase: FCN45_10720.
- 2-Phenylacetamide => Phenylacetic acid. 2-Phenylacetamide + H2O <=> Phenylacetic acid + Ammonia (R02540, EC 3.5.1.4). Catalysed by amidase: FCN45_21980.
- L-Phenylalanine => N-Acetyl-L-phenylalanine. Acetyl-CoA + L-Phenylalanine <=> CoA + N-Acetyl-L-phenylalanine (R00693, EC 2.3.1.53). Catalysed by L-phenylalanine/L-methionine N-acetyltransferase: FCN45_01465, FCN45_18410.
- L-Phenylalanine => 2-Phenylacetamide. L-Phenylalanine + Oxygen <=> 2-Phenylacetamide + CO2 (R00698, EC 1.11.1.21). Catalysed by catalase-peroxidase: katG (FCN45_04125).
- Phenyllactate <=> Phenylpyruvate. Phenyllactate + NADP+ <=> Phenylpyruvate + NADPH + H+ (R01371, EC 1.1.1.237). Catalysed by hydroxycarboxylate dehydrogenase B: FCN45_05475.

This pathway is Phenylalanine metabolism - Pantoea sp. SO10.
KEGG pathway pans00360
Class: Metabolism > Amino acid metabolism
